cvulgaris_SEED_model (BioSystemsUM/merlinv4_paper): Citrate cycle (TCA cycle)
Organism: an organism or community that the file does not name
16 reactions and 19 genes.
The model file names no subsystems; reactions are grouped by the subsystem or pathway that their identifiers have in BiGG, VMH, KEGG or MetaCyc, so a group may be only a fragment of its pathway.

1. (S)-malate:NAD+ oxidoreductase, EC 1.1.1.299, 1.1.1.37
   NAD + L-Malate <-> NADH + Oxaloacetate + H+  (cytosol_0)
   Genes: maker_Scaffold_895-snap-gene-0.40-mRNA-1 or genemark_Scaffold_82-abinit-gene-0.11-mRNA-1 or maker_Scaffold_1124-augustus-gene-0.49-mRNA-1 or maker_Scaffold_33-augustus-gene-0.119-mRNA-1 or maker_Scaffold_240-snap-gene-0.261-mRNA-1

2. acetyl CoA oxaloacetate C acetyltransferase pro S carboxymethyl forming ADP phosphorylating, EC 2.3.3.8
   ATP + CoA + Citrate <-> ADP + Phosphate + Acetyl-CoA + Oxaloacetate  (cytosol_0)
   Genes: maker_Scaffold_609-augustus-gene-0.69-mRNA-1 or (maker_Scaffold_660-augustus-gene-0.60-mRNA-1 or maker_Scaffold_883-augustus-gene-0.137-mRNA-1)

3. (S)-malate:NAD+ oxidoreductase, EC 1.1.1.299, 1.1.1.37
   NAD + L-Malate <-> NADH + Oxaloacetate + H+  (stroma_0)
   Genes: maker_Scaffold_895-snap-gene-0.40-mRNA-1 or genemark_Scaffold_82-abinit-gene-0.11-mRNA-1 or maker_Scaffold_1124-augustus-gene-0.49-mRNA-1 or maker_Scaffold_33-augustus-gene-0.119-mRNA-1 or maker_Scaffold_240-snap-gene-0.261-mRNA-1

4. (S)-malate:NAD+ oxidoreductase, EC 1.1.1.299, 1.1.1.37
   NAD + L-Malate <-> NADH + Oxaloacetate + H+  (mitochondria_0)
   Genes: maker_Scaffold_895-snap-gene-0.40-mRNA-1 or maker_Scaffold_240-snap-gene-0.261-mRNA-1 or maker_Scaffold_33-augustus-gene-0.119-mRNA-1 or maker_Scaffold_1124-augustus-gene-0.49-mRNA-1 or genemark_Scaffold_82-abinit-gene-0.11-mRNA-1

5. citrate condensing enzyme m0, EC 2.3.3.1, 2.3.3.16, 2.3.3.3
   H2O + Acetyl-CoA + Oxaloacetate -> CoA + H+ + Citrate  (mitochondria_0)
   Genes: maker_Scaffold_374-augustus-gene-0.181-mRNA-1 or maker_Scaffold_496-augustus-gene-0.54-mRNA-1 or genemark_Scaffold_1526-abinit-gene-0.23-mRNA-1 or maker_Scaffold_24-augustus-gene-0.73-mRNA-1 or maker_Scaffold_505-augustus-gene-0.86-mRNA-1

6. citrate hydro lyase cis aconitate forming m0, EC 4.2.1.3, 4.2.1.4
   Citrate <-> H2O + cis-Aconitate  (mitochondria_0)
   Genes: maker_Scaffold_92-augustus-gene-0.87-mRNA-1

7. isocitrate hydro lyase cis aconitate forming m0, EC 4.2.1.3
   D-threo-Isocitric acid <-> H2O + cis-Aconitate  (mitochondria_0)
   Genes: maker_Scaffold_92-augustus-gene-0.87-mRNA-1

8. (S)-malate:NAD+ oxidoreductase, EC 1.1.1.299, 1.1.1.37
   NAD + L-Malate <-> NADH + Oxaloacetate + H+  (peroxisome_0)
   Genes: maker_Scaffold_1124-augustus-gene-0.49-mRNA-1 or genemark_Scaffold_82-abinit-gene-0.11-mRNA-1 or maker_Scaffold_33-augustus-gene-0.119-mRNA-1 or maker_Scaffold_240-snap-gene-0.261-mRNA-1 or maker_Scaffold_895-snap-gene-0.40-mRNA-1

9. citrate condensing enzyme x0, EC 2.3.3.1, 2.3.3.16, 2.3.3.3
   H2O + Acetyl-CoA + Oxaloacetate -> CoA + H+ + Citrate  (peroxisome_0)
   Genes: maker_Scaffold_374-augustus-gene-0.181-mRNA-1 or maker_Scaffold_496-augustus-gene-0.54-mRNA-1 or genemark_Scaffold_1526-abinit-gene-0.23-mRNA-1 or maker_Scaffold_505-augustus-gene-0.86-mRNA-1 or maker_Scaffold_24-augustus-gene-0.73-mRNA-1

10. Succinate:CoA ligase (ADP-forming), EC 6.2.1.5
   ATP + CoA + Succinate <-> ADP + Phosphate + Succinyl-CoA  (mitochondria_0)
   Genes: genemark_Scaffold_129-abinit-gene-0.9-mRNA-1 or maker_Scaffold_498-augustus-gene-0.16-mRNA-1

11. S malate hydro lyase fumarate forming m0, EC 4.2.1.2
   L-Malate <-> H2O + Fumarate  (mitochondria_0)
   Genes: genemark_Scaffold_199-abinit-gene-0.12-mRNA-1 or maker_Scaffold_21-augustus-gene-0.94-mRNA-1

12. citrate hydro lyase cis aconitate forming, EC 4.2.1.3, 4.2.1.4
   Citrate <-> H2O + cis-Aconitate  (cytosol_0)
   Genes: maker_Scaffold_92-augustus-gene-0.87-mRNA-1

13. isocitrate hydro lyase cis aconitate forming, EC 4.2.1.3
   D-threo-Isocitric acid <-> H2O + cis-Aconitate  (cytosol_0)
   Genes: maker_Scaffold_92-augustus-gene-0.87-mRNA-1

14. citrate hydro lyase cis aconitate forming d0, EC 4.2.1.3, 4.2.1.4
   Citrate <-> H2O + cis-Aconitate  (stroma_0)
   Genes: maker_Scaffold_92-augustus-gene-0.87-mRNA-1

15. isocitrate hydro lyase cis aconitate forming d0, EC 4.2.1.3
   D-threo-Isocitric acid <-> H2O + cis-Aconitate  (stroma_0)
   Genes: maker_Scaffold_92-augustus-gene-0.87-mRNA-1

16. Isocitrate NAD plus oxidoreductase decarboxylating m0, EC 1.1.1.286, 1.1.1.41
   NAD + D-threo-Isocitric acid -> NADH + CO2 + 2-Oxoglutarate  (mitochondria_0)
   Genes: maker_Scaffold_395-augustus-gene-0.52-mRNA-1

Genes: maker_Scaffold_895-snap-gene-0.40-mRNA-1, genemark_Scaffold_82-abinit-gene-0.11-mRNA-1, maker_Scaffold_1124-augustus-gene-0.49-mRNA-1, maker_Scaffold_33-augustus-gene-0.119-mRNA-1, maker_Scaffold_240-snap-gene-0.261-mRNA-1, maker_Scaffold_609-augustus-gene-0.69-mRNA-1, maker_Scaffold_660-augustus-gene-0.60-mRNA-1, maker_Scaffold_883-augustus-gene-0.137-mRNA-1, genemark_Scaffold_129-abinit-gene-0.9-mRNA-1, maker_Scaffold_498-augustus-gene-0.16-mRNA-1, genemark_Scaffold_199-abinit-gene-0.12-mRNA-1, maker_Scaffold_21-augustus-gene-0.94-mRNA-1, maker_Scaffold_92-augustus-gene-0.87-mRNA-1, maker_Scaffold_395-augustus-gene-0.52-mRNA-1, maker_Scaffold_374-augustus-gene-0.181-mRNA-1, maker_Scaffold_496-augustus-gene-0.54-mRNA-1, genemark_Scaffold_1526-abinit-gene-0.23-mRNA-1, maker_Scaffold_24-augustus-gene-0.73-mRNA-1, maker_Scaffold_505-augustus-gene-0.86-mRNA-1